ecoli_k12 (kshitijtandon/fisabio-gapseq-workshop): chitin degradation III (Serratia)
Organism: an organism or community that the file does not name
8 reactions and 1 gene.

- H2O + Chitobiose → 2 N-Acetyl-D-glucosamine in the cytosol. chitobiose N-acetylglucosaminohydrolase (EC 3.2.1.52, 3.2.1.29, 3.2.1.30), encoded by NP_415625.1. KEGG R00022, R06141; MetaNetX MNXR95628.
- H2O + GA2 → LacCer + N-Acetyl-D-chondrosamine in the cytosol. beta-D-Galactosyl-1,4-beta-D-glucosylceramide N-acetylhexosaminohydrolase (EC 3.2.1.52, 3.2.1.29, 3.2.1.30), encoded by NP_415625.1. KEGG R03492, R06001; MetaNetX MNXR108207.
- H2O + Globoside → N-Acetyl-D-chondrosamine + Trihexosylceramide in the cytosol. Trihexosylceramide N-acetylhexosaminohydrolase (EC 3.2.1.52, 3.2.1.29, 3.2.1.30), encoded by NP_415625.1. KEGG R04184, R05963; MetaNetX MNXR108717.
- H2O + GM2 → N-Acetyl-D-chondrosamine + GM3 in the cytosol. N-Acetyl-D-galactosaminyl-(N-acetylneuraminyl)-D-galactosyl-D- glucosylceramide N-acetylhexosaminohydrolase (EC 3.2.1.52, 3.2.1.29, 3.2.1.30), encoded by NP_415625.1. KEGG R04586, R06004; MetaNetX MNXR108983.
- H2O + Chitobiose → 2 N-Acetyl-beta-D-glucosamine in the cytosol. chitobiose N-acetylglucosaminohydrolase (EC 3.2.1.52, 3.2.1.29, 3.2.1.30), encoded by NP_415625.1.
- H2O + GA2 → LacCer + N-Acetyl-beta-D-galactosamine in the cytosol. beta-D-Galactosyl-1,4-beta-D-glucosylceramide N-acetylhexosaminohydrolase (EC 3.2.1.52, 3.2.1.29, 3.2.1.30), encoded by NP_415625.1.
- H2O + Globoside → Trihexosylceramide + N-Acetyl-beta-D-galactosamine in the cytosol. Trihexosylceramide N-acetylhexosaminohydrolase (EC 3.2.1.52, 3.2.1.29, 3.2.1.30), encoded by NP_415625.1.
- H2O + GM2 → GM3 + N-Acetyl-beta-D-galactosamine in the cytosol. N-Acetyl-D-galactosaminyl-(N-acetylneuraminyl)-D-galactosyl-D- glucosylceramide N-acetylhexosaminohydrolase (EC 3.2.1.52, 3.2.1.29, 3.2.1.30), encoded by NP_415625.1.